One subsystem of Path2Models BMID000000141414, a genome-scale metabolic model of Legionella pneumophila serogroup 1 (strain 2300/99 Alcoy): 16 reactions and 16 genes.
The model assigns no subsystems; reactions are grouped by the KEGG pathway of their KEGG reaction, so a group may be only a fragment of its pathway. Arrows are two-way because the pipeline did not curate directions.

reaction | equation | compartment | EC | gene rule | PMID
L-aspartate 1-carboxy-lyase (beta-alanine-forming) | H(+) + L-aspartate(1-) <-> CO(2) + beta-alanine zwitterion | intracellular | 4.1.1.11, 4.1.1.15 | lpa_04285 or MetaCyc_GHRR_3154_MONOMER | -
(R)-Pantoate:beta-alanine ligase (AMP-forming) | H(+) + diphosphate(3-) + AMP + (R)-pantothenate <-> beta-alanine zwitterion + ATP + (R)-pantoate | intracellular | 6.3.2.1 | lpa_03894 or MetaCyc_GHRR_2856_MONOMER | -
Pantothenate amidohydrolase | H2O + (R)-pantothenate <-> beta-alanine zwitterion + (R)-pantoate | intracellular | 3.5.1.22 | lpa_03894 | -
(R)-Pantoate:NADP+ 2-oxidoreductase | H(+) + NADPH + 2-dehydropantoate <-> NADP(+) + (R)-pantoate | intracellular | 1.1.1.169 | - | -
N-[(R)-4'-Phosphopantothenoyl]-L-cysteine carboxy-lyase | H(+) + N-[(R)-4-phosphonatopantothenoyl]-L-cysteinate <-> CO(2) + D-pantetheine 4'-phosphate | intracellular | 4.1.1.36 | lpa_03625 or MetaCyc_GHRR_2667_MONOMER | -
ATP:pantothenate 4'-phosphotransferase | H(+) + D-pantetheine 4'-phosphate + ADP <-> pantetheine + ATP | intracellular | 2.7.1.33, 2.7.1.34 | lpa_01378 | -
ATP:pantetheine-4'-phosphate adenylyltransferase | H(+) + ATP + D-pantetheine 4'-phosphate <-> diphosphate(3-) + 3'-dephospho-CoA(2-) | intracellular | 2.7.7.3 | lpa_00866 or MetaCyc_GHRR_652_MONOMER | -
ATP:dephospho-CoA 3'-phosphotransferase | H(+) + CoA + ADP <-> ATP + 3'-dephospho-CoA(2-) | intracellular | 2.7.1.24 | lpa_02138 or MetaCyc_GHRR_1573_MONOMER | -
Dephospho-CoA nucleotidohydrolase | H2O + 3'-dephospho-CoA(2-) <-> 2 H(+) + AMP + D-pantetheine 4'-phosphate | intracellular | 3.6.1.9 | lpa_00866 | -
(R)-4'-Phosphopantothenate:L-cysteine ligase | H(+) + diphosphate(3-) + AMP + N-[(R)-4-phosphonatopantothenoyl]-L-cysteinate <-> ATP + (R)-4'-phosphopantothenate + L-cysteine zwitterion | intracellular | 6.3.2.5 | lpa_03625 | -
(R)-4'-Phosphopantothenate:L-cysteine ligase | (R)-4'-phosphopantothenate + L-cysteine zwitterion + CTP(3-) <-> H(+) + diphosphate(3-) + CMP + N-[(R)-4-phosphonatopantothenoyl]-L-cysteinate | intracellular | 6.3.2.5 | lpa_03625 or MetaCyc_GHRR_2667_MONOMER | -
ATP:pantothenate 4'-phosphotransferase | H(+) + N-[(R)-4-phosphonatopantothenoyl]-L-cysteinate + ADP <-> ATP + N-[(R)-pantothenoyl]-L-cysteinate | intracellular | 2.7.1.33 | lpa_01378 | -
ATP:pantothenate 4'-phosphotransferase | H(+) + (R)-4'-phosphopantothenate + ADP <-> ATP + (R)-pantothenate | intracellular | 2.7.1.33 | lpa_01378 or MetaCyc_GHRR_1017_MONOMER | -
5,10-Methylenetetrahydrofolate:3-methyl-2-oxobutanoate hydroxymethyltransferase | (6R)-5,10-methylenetetrahydrofolate + H2O + 3-methyl-2-oxobutanoate <-> (6S)-5,6,7,8-tetrahydrofolate + 2-dehydropantoate | intracellular | 2.1.2.11 | lpa_03893 or MetaCyc_GHRR_2855_MONOMER | -
CoA:apo-[acyl-carrier-protein] pantetheinephosphotransferase | CoA + apo-[acyl-carrier protein] <-> adenosine 3',5'-bisphosphate + holo-[acyl-carrier protein] | intracellular | 2.7.8.-, 2.7.8.7 | lpa_01198 | -
L-Valine:2-oxoglutarate aminotransferase | 3-methyl-2-oxobutanoate + L-glutamate <-> L-valine zwitterion + 2-oxoglutarate | intracellular | 2.6.1.42, 2.6.1.6 | lpa_03275 | -

Subsystem: Pantothenate and CoA biosynthesis